One subsystem of Pantoea.dispersa_27_model (LanCong07/maize), a genome-scale metabolic model of Pantoea dispersa: 10 reactions and 3 genes.
The model file names no subsystems; reactions are grouped by the subsystem or pathway that their identifiers have in BiGG, VMH, KEGG or MetaCyc, so a group may be only a fragment of its pathway.

1. Dihydroxy-acid dehydratase (2,3-dihydroxy-3-methylbutanoate), EC 4.2.1.9
   (R)-2,3-Dihydroxy-3-methylbutanoate => 3-Methyl-2-oxobutanoate + H2O  (cytosol)
   Genes: bin2_fa_117

2. Valine dehydrogenase, EC 1.4.1.23, 1.4.1.9
   H2O + NAD+ + L-Valine <=> 3-Methyl-2-oxobutanoate + H+ + NADH + Ammonium  (cytosol)

3. Valine-pyruvate aminotransferase, EC 2.6.1.66
   3-Methyl-2-oxobutanoate + L-Alanine <=> Pyruvate + L-Valine  (cytosol)
   Genes: bin2_fa_46

4. 2-aceto-2-hydroxybutanoate synthase, EC 2.2.1.6
   2-Oxobutanoate + H+ + Pyruvate => (S)-2-Aceto-2-hydroxybutanoate + CO2  (cytosol)
   Genes: bin2_fa_51

5. Ketol-acid reductoisomerase (2-Acetolactate), EC 1.1.1.86
   (S)-2-Aceto-2-hydroxybutanoate + H+ + NADPH <=> (R)-2,3-Dihydroxy-3-methylpentanoate + NADP+  (cytosol)

6. Dihydroxy-acid dehydratase (2,3-dihydroxy-3-methylpentanoate), EC 4.2.1.9
   (R)-2,3-Dihydroxy-3-methylpentanoate => (S)-3-Methyl-2-oxopentanoate + H2O  (cytosol)
   Genes: bin2_fa_117

7. Valine dehydrogenase
   H2O + L-Isoleucine + NAD+ <=> (S)-3-Methyl-2-oxopentanoate + H+ + NADH + Ammonium  (cytosol)

8. Acetolactate synthase, EC 2.2.1.6
   H+ + 2 Pyruvate => (S)-2-Acetolactate + CO2  (cytosol)
   Genes: bin2_fa_51

9. Ketol-acid reductoisomerase (2,3-dihydroxy-3-methylbutanoate), EC 1.1.1.383, 1.1.1.86
   (R)-2,3-Dihydroxy-3-methylbutanoate + NADP+ <=> (S)-2-Acetolactate + H+ + NADPH  (cytosol)

10. Isoleucine biosynthesi step i
   2-Oxobutanoate + Hydroxy ethyl Thiamin diphosphate => (S)-2-Aceto-2-hydroxybutanoate + Thiamine diphosphate  (cytosol)
   Genes: bin2_fa_51

Genes: bin2_fa_51, bin2_fa_117, bin2_fa_46

Subsystem: Valine, leucine, and isoleucine metabolism